A KEGG organism pathway
Organism: Streptomyces sp. SirexAA-E (Prokaryotes > Bacteria > Actinomycetota > Streptomyces)
Derived from the reference map by orthology, which does not show that the pathway is active here.
Only part of this genome's gene assignments is listed here.

Reactions:
- Nitrate => Nitrite. Nitrite + Acceptor + H2O <=> Nitrate + Reduced acceptor (R00798, EC 1.7.99.-). Catalysed by assimilatory nitrate reductase catalytic subunit: SACTE_2655.

This pathway is Nitrogen cycle - Streptomyces sp. SirexAA-E.
KEGG pathway ssx01310
Class: Pathway map
